Organism: Rattus norvegicus
Category: Metabolic

Description
A triglyceride (TG, triacylglycerol, TAG, or triacylglyceride) is an ester derived from glycerol and three fatty acids. Triglycerides are the main constituents of body fat in humans and other animals, as well as vegetable fat. They are also present in the blood to enable the bidirectional transference of adipose fat and blood glucose from the liver, and are a major component of human skin oils (Wikipedia). De novo biosynthesis of triglycerides is also known as the phosphatidic acid pathway, and it is mainly associated with the liver and adipose tissue. All membrane-localized enzymes are coloured dark green in the image. First, dihydroxyacetone phosphate (or glycerone phosphate) from glycolysis is used by the cytosolic enzyme glycerol-3-phosphate dehydrogenase [NAD(+)] to synthesize sn-glycerol 3-phosphate. Second, the mitochondrial outer membrane enzyme glycerol-3-phosphate acyltransferase esterifies an acyl-group to the sn-1 position of sn-glycerol 3-phosphate to form 1-acyl-sn-glycerol 3-phosphate (lysophosphatidic acid or LPA). The next three steps are localized to the endoplasmic reticulum membrane. The enzyme 1-acyl-sn-glycerol-3-phosphate acyltransferase converts LPA into phosphatidic acid (1,2-diacyl-sn-glycerol 3-phosphate) by esterifying an acyl-group to the sn-2 position of the glycerol backbone. Next, magnesium-dependent phosphatidate phosphatase catalyzes the conversion of phosphatidic acid into diacylglycerol. Last, the enzyme diacylglycerol O-acyltransferase synthesizes triacylglycerol from diacylglycerol and a fatty acyl-CoA.

Reactions
1. NADH + Dihydroxyacetone phosphate + Hydrogen Ion => NAD + Glycerol 3-phosphate; enzyme: Glycerol-3-phosphate dehydrogenase [NAD(+)], cytoplasmic (Gpd1l)
2. Stearoyl-CoA + Glycerol 3-phosphate => Coenzyme A + LPA(18:0/0:0); enzyme: Glycerol-3-phosphate acyltransferase 2, mitochondrial (Gpat2)
3. Transport: LPA(18:0/0:0) [Mitochondrial Outer Membrane] => LPA(18:0/0:0) [Endoplasmic Reticulum Membrane]
4. LPA(18:0/0:0) + cis-Vaccenoyl-CoA => Coenzyme A + PA(18:0/18:1(11Z)); enzyme: 1-acylglycerol-3-phosphate O-acyltransferase 1
5. Water + PA(18:0/18:1(11Z)) => DG(18:0/18:1(11Z)/0:0) + Phosphate; enzyme: Lipin 2
6. DG(18:0/18:1(11Z)/0:0) + Meadoyl-CoA => Coenzyme A + TG(18:0/18:1(11Z)/20:3(5Z,8Z,11Z)); enzyme: Diacylglycerol O-acyltransferase (Dgat1)

Linked pathways
Glycolysis via Dihydroxyacetone phosphate

Proteins
Glycerol-3-phosphate dehydrogenase [NAD(+)] (Gpd1l, D3ZAP9); Glycerol-3-phosphate acyltransferase 2, mitochondrial (Gpat2, D3ZI76); 1-acylglycerol-3-phosphate O-acyltransferase 1; Lipin 2; Diacylglycerol O-acyltransferase 1 (Dgat1, Q9ERM3)

Metabolites
Coenzyme A; DG(18:0/18:1(11Z)/0:0); Dihydroxyacetone phosphate; Glycerol 3-phosphate; Hydrogen Ion; LPA(18:0/0:0); Meadoyl-CoA; NAD; NADH; PA(18:0/18:1(11Z)); Phosphate; Stearoyl-CoA; TG(18:0/18:1(11Z)/20:3(5Z,8Z,11Z)); Water; cis-Vaccenoyl-CoA

Pathway: De Novo Triacylglycerol Biosynthesis TG(18:0/18:1(11Z)/20:3(5Z,8Z,11Z)) (SMP0089848, PW090868)